# Peptidoglycan biosynthesis - Wolbachia endosymbiont of Oryzaephilus surinamensis
KEGG pathway ssiv00550
Organism: Wolbachia endosymbiont of Oryzaephilus surinamensis (Prokaryotes > Bacteria > Alphaproteobacteria > Wolbachia)
Genes are placed on KEGG's reference pathway by orthology. The organism may not use every step.
Class: Metabolism > Glycan biosynthesis and metabolism

## Reactions
- UDP-N-acetyl-alpha-D-glucosamine => UDP-N-acetyl-3-(1-carboxyvinyl)-D-glucosamine. Phosphoenolpyruvate + UDP-N-acetyl-alpha-D-glucosamine <=> UDP-N-acetyl-3-(1-carboxyvinyl)-D-glucosamine + Orthophosphate (R00660, EC 2.5.1.7). Catalysed by UDP-N-acetylglucosamine 1-carboxyvinyltransferase: murA (MJ631_07420).
- UDP-N-acetyl-3-(1-carboxyvinyl)-D-glucosamine => UDP-N-acetylmuramate. UDP-N-acetylmuramate + NAD+ <=> UDP-N-acetyl-3-(1-carboxyvinyl)-D-glucosamine + NADH + H+ (R03191, EC 1.3.1.98). Catalysed by UDP-N-acetylmuramate dehydrogenase: murB (MJ631_00395).
- UDP-N-acetylmuramate => UDP-N-acetylmuramoyl-L-alanine. ATP + UDP-N-acetylmuramate + L-Alanine <=> ADP + Orthophosphate + UDP-N-acetylmuramoyl-L-alanine (R03193, EC 6.3.2.8). Catalysed by UDP-N-acetylmuramate--alanine ligase: MJ631_03040, MJ631_03090.
- UDP-N-acetylmuramoyl-L-alanine => UDP-N-acetylmuramoyl-L-alanyl-D-glutamate. ATP + UDP-N-acetylmuramoyl-L-alanine + D-Glutamate <=> ADP + Orthophosphate + UDP-N-acetylmuramoyl-L-alanyl-D-glutamate (R02783, EC 6.3.2.9). Catalysed by UDP-N-acetylmuramoylalanine--D-glutamate ligase: MJ631_00125.
- UDP-N-acetylmuramoyl-L-alanyl-gamma-D-glutamyl-L-lysine + D-Alanyl-D-alanine => UDPMurNAc(oyl-L-Ala-D-gamma-Glu-L-Lys-D-Ala-D-Ala). ATP + UDP-N-acetylmuramoyl-L-alanyl-gamma-D-glutamyl-L-lysine + D-Alanyl-D-alanine <=> ADP + Orthophosphate + UDPMurNAc(oyl-L-Ala-D-gamma-Glu-L-Lys-D-Ala-D-Ala) (R04573, EC 6.3.2.10). Catalysed by UDP-N-acetylmuramoyl-tripeptide--D-alanyl-D-alanine ligase: MJ631_04905.
- UDPMurNAc(oyl-L-Ala-D-gamma-Glu-L-Lys-D-Ala-D-Ala) + di-trans,poly-cis-Undecaprenyl phosphate => MurAc(oyl-L-Ala-D-gamma-Glu-L-Lys-D-Ala-D-Ala)-diphospho-undecaprenol. UDPMurNAc(oyl-L-Ala-D-gamma-Glu-L-Lys-D-Ala-D-Ala) + di-trans,poly-cis-Undecaprenyl phosphate <=> UMP + MurAc(oyl-L-Ala-D-gamma-Glu-L-Lys-D-Ala-D-Ala)-diphospho-undecaprenol (R05629, EC 2.7.8.13). Catalysed by phospho-N-acetylmuramoyl-pentapeptide-transferase: mraY (MJ631_05665).
- MurAc(oyl-L-Ala-D-gamma-Glu-L-Lys-D-Ala-D-Ala)-diphospho-undecaprenol => Undecaprenyl-diphospho-N-acetylmuramoyl-(N-acetylglucosamine)-L-alanyl-gamma-D-glutamyl-L-lysyl-D-alanyl-D-alanine. MurAc(oyl-L-Ala-D-gamma-Glu-L-Lys-D-Ala-D-Ala)-diphospho-undecaprenol + UDP-N-acetyl-alpha-D-glucosamine <=> Undecaprenyl-diphospho-N-acetylmuramoyl-(N-acetylglucosamine)-L-alanyl-gamma-D-glutamyl-L-lysyl-D-alanyl-D-alanine + UDP (R05662, EC 2.4.1.227). Catalysed by UDP-N-acetylglucosamine--N-acetylmuramyl-(pentapeptide) pyrophosphoryl-undecaprenol N-acetylglucosamine transferase: MJ631_05520.
- UDP-N-acetylmuramoyl-L-alanyl-D-glutamate => UDP-N-acetylmuramoyl-L-alanyl-gamma-D-glutamyl-meso-2,6-diaminopimelate. ATP + UDP-N-acetylmuramoyl-L-alanyl-D-glutamate + meso-2,6-Diaminoheptanedioate <=> ADP + Orthophosphate + UDP-N-acetylmuramoyl-L-alanyl-gamma-D-glutamyl-meso-2,6-diaminopimelate (R02788, EC 6.3.2.13). Catalysed by UDP-N-acetylmuramoyl-L-alanyl-D-glutamate--2,6-diaminopimelate ligase: MJ631_02630.
- UDP-N-acetylmuramoyl-L-alanyl-gamma-D-glutamyl-meso-2,6-diaminopimelate + D-Alanyl-D-alanine => UDP-N-acetylmuramoyl-L-alanyl-D-glutamyl-6-carboxy-L-lysyl-D-alanyl-D-alanine. ATP + UDP-N-acetylmuramoyl-L-alanyl-gamma-D-glutamyl-meso-2,6-diaminopimelate + D-Alanyl-D-alanine <=> ADP + Orthophosphate + UDP-N-acetylmuramoyl-L-alanyl-D-glutamyl-6-carboxy-L-lysyl-D-alanyl-D-alanine (R04617, EC 6.3.2.10). Catalysed by UDP-N-acetylmuramoyl-tripeptide--D-alanyl-D-alanine ligase: MJ631_04905.
- UDP-N-acetylmuramoyl-L-alanyl-D-glutamyl-6-carboxy-L-lysyl-D-alanyl-D-alanine + di-trans,poly-cis-Undecaprenyl phosphate => Undecaprenyl-diphospho-N-acetylmuramoyl-L-alanyl-D-glutamyl-meso-2,6-diaminopimeloyl-D-alanyl-D-alanine. UDP-N-acetylmuramoyl-L-alanyl-D-glutamyl-6-carboxy-L-lysyl-D-alanyl-D-alanine + di-trans,poly-cis-Undecaprenyl phosphate <=> UMP + Undecaprenyl-diphospho-N-acetylmuramoyl-L-alanyl-D-glutamyl-meso-2,6-diaminopimeloyl-D-alanyl-D-alanine (R05630, EC 2.7.8.13). Catalysed by phospho-N-acetylmuramoyl-pentapeptide-transferase: mraY.
- Undecaprenyl-diphospho-N-acetylmuramoyl-L-alanyl-D-glutamyl-meso-2,6-diaminopimeloyl-D-alanyl-D-alanine => Undecaprenyl-diphospho-N-acetylmuramoyl-(N-acetylglucosamine)-L-alanyl-D-glutamyl-meso-2,6-diaminopimeloyl-D-alanyl-D-alanine. Undecaprenyl-diphospho-N-acetylmuramoyl-L-alanyl-D-glutamyl-meso-2,6-diaminopimeloyl-D-alanyl-D-alanine + UDP-N-acetyl-alpha-D-glucosamine <=> Undecaprenyl-diphospho-N-acetylmuramoyl-(N-acetylglucosamine)-L-alanyl-D-glutamyl-meso-2,6-diaminopimeloyl-D-alanyl-D-alanine + UDP (R05032, EC 2.4.1.227). Catalysed by UDP-N-acetylglucosamine--N-acetylmuramyl-(pentapeptide) pyrophosphoryl-undecaprenol N-acetylglucosamine transferase: MJ631_05520.
- UDP-N-acetyl-3-(1-carboxyvinyl)-D-glucosamine => UDP-N-acetylmuramate. UDP-N-acetylmuramate + NADP+ <=> UDP-N-acetyl-3-(1-carboxyvinyl)-D-glucosamine + NADPH + H+ (R03192, EC 1.3.1.98). Catalysed by UDP-N-acetylmuramate dehydrogenase: murB.
- D-Alanine <=> D-Alanyl-D-alanine. ATP + 2 D-Alanine <=> ADP + Orthophosphate + D-Alanyl-D-alanine (R01150, EC 6.3.2.4). Catalysed by D-alanine-D-alanine ligase: MJ631_01855.
- trans,trans-Farnesyl diphosphate => di-trans,poly-cis-Undecaprenyl diphosphate. trans,trans-Farnesyl diphosphate + 8 Isopentenyl diphosphate <=> di-trans,poly-cis-Undecaprenyl diphosphate + 8 Diphosphate (R06447, EC 2.5.1.31). Catalysed by undecaprenyl diphosphate synthase: uppS (MJ631_02310).

## Other genes on the map
- MJ631_07840: penicillin-binding protein [K05515; EC 3.4.16.4]
- MJ631_01775: D-alanyl-D-alanine carboxypeptidase [K07258; EC 3.4.16.4]
